One subsystem of KBase model GCF_001652485.1, a genome-scale metabolic model of Brucella pseudogrignonensis: 9 reactions and 13 genes.
The model file names no subsystems; reactions are grouped by the subsystem or pathway that their identifiers have in BiGG, VMH, KEGG or MetaCyc, so a group may be only a fragment of its pathway.

- H2O + N-Acetyl-D-glucosamine 6-phosphate ⇌ Acetate + D-Glucosamine phosphate in the cytosol. N-Acetyl-D-glucosamine-6-phosphate amidohydrolase (EC 3.5.1.25), encoded by A8A54_RS10605.
- H2O + D-Glucosamine phosphate → NH3 + D-fructose-6-phosphate in the cytosol. D-glucosamine-6-phosphate aminohydrolase (ketol isomerizing) (EC 3.5.99.6), encoded by A8A54_RS07670 and A8A54_RS21070.
- D-Glucosamine1-phosphate ⇌ D-Glucosamine phosphate in the cytosol. D-Glucosamine 1-phosphate 1,6-phosphomutase (EC 5.4.2.10), encoded by A8A54_RS08640.
- NADP + UDP-MurNAc ⇌ NADPH + H+ + UDP-N-acetylglucosamine enolpyruvate in the cytosol. UDP-N-acetylmuramate:NADP+ oxidoreductase (EC 1.1.1.158, 1.3.1.98), encoded by A8A54_RS06675.
- UDP-N-acetylglucosamine + Phosphoenolpyruvate ⇌ Phosphate + UDP-N-acetylglucosamine enolpyruvate in the cytosol. Phosphoenolpyruvate:UDP-N-acetyl-D-glucosamine 1-carboxyvinyl-transferase (EC 2.5.1.7), encoded by A8A54_RS01000.
- H2O + Chitobiose → 2 N-Acetyl-D-glucosamine in the cytosol. chitobiose N-acetylglucosaminohydrolase (EC 3.2.1.52), encoded by A8A54_RS10575.
- Acetyl-CoA + D-Glucosamine1-phosphate → CoA + H+ + N-Acetyl-D-glucosamine1-phosphate in the cytosol. Acetyl-CoA:D-glucosamine-1-phosphate N-acetyltransferase (EC 2.3.1.157), encoded by A8A54_RS13195.
- UTP + N-Acetyl-D-glucosamine1-phosphate ⇌ PPi + UDP-N-acetylglucosamine in the cytosol. UTP:N-acetyl-alpha-D-glucosamine-1-phosphate uridylyltransferase (EC 2.7.7.23), encoded by A8A54_RS13195.
- UDP-N-acetylglucosamine ⇌ UDP-N-acetyl-D-galactosamine in the cytosol. UDP-N-acetyl-D-glucosamine 4-epimerase (EC 5.1.3.2, 5.1.3.7), encoded by A8A54_RS19800 and A8A54_RS17730 and A8A54_RS03135 and A8A54_RS10185 and A8A54_RS04910.

Subsystem: Amino sugar and nucleotide sugar metabolism